Cyanoamino acid metabolism in Mycoplasma gallisepticum CA06_2006.052-5-2P
Subsystem of Path2Models BMID000000142576, a genome-scale metabolic model of Mycoplasma gallisepticum CA06_2006.052-5-2P. It holds 3 reactions and 2 genes.
The model assigns no subsystems; reactions are grouped by the KEGG pathway of their KEGG reaction, so a group may be only a fragment of its pathway. Arrows are two-way because the pipeline did not curate directions.

- (6R)-5,10-methylenetetrahydrofolate + H2O + glycine ⇌ L-serine + (6S)-5,6,7,8-tetrahydrofolate in the intracellular. 5,10-Methylenetetrahydrofolate:glycine hydroxymethyltransferase (EC 2.1.2.1), encoded by HFMG06CAA_2170. KEGG R00945.
- H(+) + diphosphate(3-) + AMP + L-asparagine zwitterion ⇌ NH4(+) + ATP + L-aspartate(1-) in the intracellular. L-aspartate:ammonia ligase (AMP-forming) (EC 6.3.1.1, 6.3.5.4), encoded by HFMG06CAA_4893. KEGG R00483.
- NH4(+) + L-aspartate(1-) ⇌ L-asparagine zwitterion + H2O in the intracellular. L-Asparagine amidohydrolase (EC 3.5.1.1, 3.5.1.38, 3.5.5.4), encoded by HFMG06CAA_4893. KEGG R00485.

Genes: HFMG06CAA_2170, HFMG06CAA_4893